Starch and sucrose metabolism in Escherichia coli MS 124 1
Subsystem of AGORA2 Escherichia coli MS 124 1, a genome-scale metabolic model of Escherichia coli MS 124 1, version 2.01. It holds 27 reactions and 34 genes.

1. 1,4-beta-D-Glucan glucohydrolase (BGLA), EC 3.2.1.21
   cellobiose + Water => 2 D-glucose  (cytosol)
   Genes: WP_000871517.1
   MetaNetX MNXR6106

2. beta-glucosidase (methyl-alpha-D-glucoside) (MADGBG), EC 3.2.1.21
   Water + alpha-Methyl-D-glucoside <=> D-glucose + methanol  (cytosol)
   Genes: WP_000871517.1
   MetaNetX MNXR94312

3. beta-glucosidase (MBDGBG), EC 3.2.1.21
   Water + beta-Methylglucoside <=> D-glucose + methanol  (cytosol)
   Genes: WP_000871517.1
   MetaNetX MNXR94313

4. Maltose phosphorylase (MLTP4), EC 2.4.1.8
   Maltose + hydrogenphosphate <=> beta D-Glucose 1-phosphate + D-glucose  (cytosol)
   Genes: HMPREF9347_RS12830 and HMPREF9347_RS12830
   MetaNetX MNXR93724

5. alpha,alpha-Trehalose:orthophosphate beta-D-glucosyltransferase (TREGLUDR2), EC 2.4.1.64
   hydrogenphosphate + Trehalose <=> beta D-Glucose 1-phosphate + D-glucose  (cytosol)
   Genes: HMPREF9347_RS12830 and HMPREF9347_RS12830
   MetaNetX MNXR93767

6. Sucrose:sucrose 1F-beta-D-fructosyltransferase (S1FBFRCTSLT)
   2 Sucrose <=> 1F-beta-D-Fructosylsucrose + D-glucose  (cytosol)
   Genes: WP_001323688.1 or HMPREF9347_RS20875

7. beta-glucoside kinase, cellobiose kinase (CELLBK)
   ATP + cellobiose => 6-Phospho-beta-D-glucosyl-(1,4)-D-glucose + ADP + proton  (cytosol)
   Genes: HMPREF9347_RS07165 or WP_001116567.1
   MetaNetX MNXR26477

8. glycogen synthase (ADPGlc) (GLCS1), EC 2.4.1.21
   ADP alpha-D-glucoside(2-) => ADP + Glycogen + proton  (cytosol)
   Genes: HMPREF9347_RS21485
   MetaNetX MNXR80378

9. glycogen phosphorylase (GLCP)
   Glycogen + hydrogenphosphate => D-Glucose 1-phosphate  (cytosol)
   Genes: (WP_000081909.1 or HMPREF9347_RS21555) or (HMPREF9347_RS21490 or WP_000993449.1)
   MetaNetX MNXR93939

10. 3 phospho D glyceroyl phosphate alpha D glucose 1 phosphate 6 phosphotransferase (G16BPSi)
   3-Phospho-D-glyceroyl phosphate + D-Glucose 1-phosphate => 3-Phospho-D-glycerate + Alpha-D-Glucose 1,6-bisphosphate  (cytosol)
   Genes: HMPREF9347_RS16840

11. D Glucose 1 phosphate D glucose 1 phosphate 6 phosphotransferase irreversible (G1PPTi)
   2 D-Glucose 1-phosphate + proton => Alpha-D-Glucose 1,6-bisphosphate + D-glucose  (cytosol)
   Genes: WP_001296796.1

12. Maltodextrin phosphorylase (maltopentaose) (MLTP1), EC 2.4.1.1
   maltopentaose + hydrogenphosphate <=> D-Glucose 1-phosphate + Maltotetraose  (cytosol)
   Genes: HMPREF9347_RS21555 or WP_000081909.1
   MetaNetX MNXR83380

13. Maltodextrin phosphorylase (maltohexaose) (MLTP2), EC 2.4.1.1
   Maltohexaose + hydrogenphosphate <=> D-Glucose 1-phosphate + maltopentaose  (cytosol)
   Genes: WP_000081909.1 or HMPREF9347_RS21555
   MetaNetX MNXR39735

14. Maltodextrin phosphorylase (maltoheptaose) (MLTP3), EC 2.4.1.1
   maltoheptaose + hydrogenphosphate <=> D-Glucose 1-phosphate + Maltohexaose  (cytosol)
   Genes: WP_000081909.1 or HMPREF9347_RS21555
   MetaNetX MNXR39736

15. Amylomaltase (maltohexaose) (AMALT4), EC 2.4.1.25
   Maltose + Maltohexaose => D-glucose + maltoheptaose  (cytosol)
   Genes: HMPREF9347_RS21560
   MetaNetX MNXR94166

16. Amylomaltase (maltopentaose) (AMALT3), EC 2.4.1.25
   Maltose + maltopentaose => D-glucose + Maltohexaose  (cytosol)
   Genes: HMPREF9347_RS21560
   MetaNetX MNXR94165

17. Amylomaltase (maltotetraose) (AMALT2), EC 2.4.1.25
   Maltose + Maltotetraose => D-glucose + maltopentaose  (cytosol)
   Genes: HMPREF9347_RS21560
   MetaNetX MNXR94164

18. maltose-6-phosphate hydrolase (MALT6PH), EC 3.2.1.122
   Water + Maltose 6-phosphate => D-Glucose 6-phosphate + D-glucose  (cytosol)
   MetaNetX MNXR93691

19. alpha,alpha-trehalose-phosphate synthase (UDP-forming) (TRE6PS), EC 2.4.1.15
   D-Glucose 6-phosphate + UDPglucose => proton + alpha,alpha-Trehalose 6-phosphate + UDP  (cytosol)
   Genes: HMPREF9347_RS09000
   MetaNetX MNXR69996

20. trehalose-6-phosphate hydrolase (TRE6PH), EC 3.2.1.93
   Water + alpha,alpha-Trehalose 6-phosphate => D-Glucose 6-phosphate + D-glucose  (cytosol)
   Genes: HMPREF9347_RS11265
   MetaNetX MNXR93690

21. trehalose-phosphatase (TRE6PP), EC 3.1.3.12
   Water + alpha,alpha-Trehalose 6-phosphate => hydrogenphosphate + Trehalose  (cytosol)
   Genes: HMPREF9347_RS08995 or WP_001295645.1
   MetaNetX MNXR5121

22. maltose trehalose isomerase (MTI), EC 5.4.99.16
   Trehalose <=> Maltose  (cytosol)
   Genes: HMPREF9347_RS18230 or WP_000064242.1
   MetaNetX MNXR3648

23. Amylomaltase (maltotriose) (AMALT1), EC 2.4.1.25
   Maltose + maltotriose => D-glucose + Maltotetraose  (cytosol)
   Genes: HMPREF9347_RS21560
   MetaNetX MNXR94163

24. Alpha-Glucosidase (MALT), EC 3.2.1.20
   Water + Maltose => 2 D-glucose  (cytosol)
   Genes: WP_000380839.1 or HMPREF9347_RS24775 or (HMPREF9347_RS12375 or HMPREF9347_RS09110 or WP_000649007.1 or WP_000366210.1)
   KEGG R00028; MetaNetX MNXR101350

25. maltose O-acetyltransferase (MALTATr), EC 2.3.1.79
   Acetyl-CoA + Maltose <=> Acetyl-maltose + Coenzyme A  (cytosol)
   Genes: HMPREF9347_RS24500 or WP_000102568.1
   MetaNetX MNXR3392

26. Alpha, Alpha-Trehalase (TREH), EC 3.2.1.28
   Water + Trehalose => 2 D-glucose  (cytosol)
   Genes: (WP_000934218.1 or HMPREF9347_RS07590) or HMPREF9347_RS02545 or (WP_000945912.1 or HMPREF9347_RS18010)
   KEGG R06103; MetaNetX MNXR95163

27. UDPglucose Pyrophosphohydrolase (UDPGP), EC 3.6.1.45, 3.6.1.8, 3.6.1.9
   Water + UDPglucose => D-Glucose 1-phosphate + 2 proton + UMP  (cytosol)
   Genes: HMPREF9347_RS24390
   KEGG R00287; MetaNetX MNXR105070

Genes: HMPREF9347_RS21560, WP_000871517.1, HMPREF9347_RS07165, WP_001116567.1, HMPREF9347_RS16840, WP_001296796.1, WP_000081909.1, HMPREF9347_RS21555, HMPREF9347_RS21490, WP_000993449.1, HMPREF9347_RS21485, WP_000380839.1, HMPREF9347_RS24775, HMPREF9347_RS12375, HMPREF9347_RS09110, WP_000649007.1, WP_000366210.1, HMPREF9347_RS24500, WP_000102568.1, HMPREF9347_RS12830, HMPREF9347_RS18230, WP_000064242.1, WP_001323688.1, HMPREF9347_RS20875, HMPREF9347_RS11265, HMPREF9347_RS08995, WP_001295645.1, HMPREF9347_RS09000, WP_000934218.1, HMPREF9347_RS07590, HMPREF9347_RS02545, WP_000945912.1, HMPREF9347_RS18010, HMPREF9347_RS24390